Lactobacillus tucceti DSM 20183 (Tjmoutinho/Lactobacillus): Ubiquinone and other terpenoid-quinone biosynthesis
Organism: Companilactobacillus tucceti
9 reactions and 8 genes.
The model file names no subsystems; reactions are grouped by the subsystem or pathway that their identifiers have in BiGG, VMH, KEGG or MetaCyc, so a group may be only a fragment of its pathway.

1. L-Tyrosine:2-oxoglutarate aminotransferase, EC 2.6.1.1, 2.6.1.5, 2.6.1.57
   2-Oxoglutarate + L-Tyrosine <-> L-Glutamate + p-hydroxyphenylpyruvate  (cytosol)
   Genes: (1423811_._3_._peg_._1240 or 1423811_._3_._peg_._1260 or 1423811_._3_._peg_._1302 or 1423811_._3_._peg_._1303 or 1423811_._3_._peg_._1627) or 1423811_._3_._peg_._1839

2. O-Succinylbenzoate:CoA ligase (AMP-forming), EC 6.2.1.26
   ATP + CoA + Succinylbenzoate -> PPi + AMP + H+ + Succinylbenzoyl-CoA  (cytosol)
   Genes: 1423811_._3_._peg_._1967

3. 4-(2-carboxyphenyl)-4-oxobutanoyl-CoA dehydratase (cyclizing), EC 4.1.3.36
   H+ + Succinylbenzoyl-CoA -> H2O + 1,4-Dihydroxy-2-naphthoyl-CoA  (cytosol)
   Genes: 1423811_._3_._peg_._1968

4. S-adenosyl-L-methionine:3-(all-trans-octaprenyl)benzene-1,2-diol 2-O-methyltransferase, EC 2.1.1.222
   S-Adenosyl-L-methionine + 2-Octaprenyl-6-hydroxyphenol -> S-Adenosyl-homocysteine + H+ + 2-Octaprenyl-6-methoxyphenol  (cytosol)

5. all-trans-octaprenyl-diphosphate:4-hydroxybenzoate 3-octaprenyltransferase, EC 2.5.1.-, 2.5.1.39
   4-Hydroxybenzoate + Farnesylfarnesylgeraniol -> PPi + H+ + 3-Octaprenyl-4-hydroxybenzoate  (cytosol)

6. 3-octaprenyl-4-hydroxybenzoate carboxy-lyase, EC 4.1.1.-
   H+ + 3-Octaprenyl-4-hydroxybenzoate -> CO2 + 2-Octaprenylphenol  (cytosol)

7. rxn03397_c, EC 2.1.1.201
   S-Adenosyl-L-methionine + 2-Octaprenyl-6-methoxy-1,4-benzoquinone -> S-Adenosyl-homocysteine + H+ + 2-Octaprenyl-3-methyl-6-methoxy-1,4-benzoquinone  (cytosol)

8. 2-Octaprenyl-3-methyl-6-methoxy-1,4-benzoquinone ,NADPH2:oxygen oxidoreductase, EC 1.14.13.-
   NADPH + O2 + H+ + 2-Octaprenyl-3-methyl-6-methoxy-1,4-benzoquinone -> H2O + NADP + 2-Octaprenyl-3-methyl-5-hydroxy-6-methoxy-1,4-benzoquinone  (cytosol)

9. 3-demethylubiquinone-9 3-o-methyltransferase, EC 2.1.1.64
   S-Adenosyl-L-methionine + 2-Octaprenyl-3-methyl-5-hydroxy-6-methoxy-1,4-benzoquinone -> S-Adenosyl-homocysteine + H+ + Ubiquinone-8  (cytosol)